Transport, Inner Membrane in an organism or community that the file does not name (part 3 of 3)
Subsystem of SRR9220139.asm1 (Gibbons-Lab/2021_microbiome_course_data), a genome-scale metabolic model of an organism or community that the file does not name. It holds 404 reactions and 331 genes.
The model file names no subsystems; reactions are grouped by the subsystem or pathway that their identifiers have in BiGG, VMH, KEGG or MetaCyc, so a group may be only a fragment of its pathway.

reaction | equation | compartment | EC | gene rule | PMID
PGP141abcpp: Phosphatidylglycerophosphate transport via ABC system (n-C14:1, periplasm) | ATP [cytosol] + H2O [cytosol] + Phosphatidylglycerophosphate (ditetradec-7-enoyl, n-C14:1) [cytosol] → ADP [cytosol] + H+ [cytosol] + Phosphatidylglycerophosphate (ditetradec-7-enoyl, n-C14:1) [periplasm] + Phosphate [cytosol] | several | - | k141_15_6 | -
PGP160abcpp: Phosphatidylglycerophosphate transport via ABC system (n-C16:0, periplasm) | ATP [cytosol] + H2O [cytosol] + Phosphatidylglycerophosphate (dihexadecanoyl, n-C16:0) [cytosol] → ADP [cytosol] + H+ [cytosol] + Phosphatidylglycerophosphate (dihexadecanoyl, n-C16:0) [periplasm] + Phosphate [cytosol] | several | - | k141_15_6 | -
PGP161abcpp: Phosphatidylglycerophosphate transport via ABC system (n-C16:1, periplasm) | ATP [cytosol] + H2O [cytosol] + Phosphatidylglycerophosphate (dihexadec-9-enoyl, n-C16:1) [cytosol] → ADP [cytosol] + H+ [cytosol] + Phosphatidylglycerophosphate (dihexadec-9-enoyl, n-C16:1) [periplasm] + Phosphate [cytosol] | several | - | k141_15_6 | -
PGP180abcpp: Phosphatidylglycerophosphate transport via ABC system (n-C18:0, periplasm) | ATP [cytosol] + H2O [cytosol] + Phosphatidylglycerophosphate (dioctadecanoyl, n-C18:0) [cytosol] → ADP [cytosol] + H+ [cytosol] + Phosphatidylglycerophosphate (dioctadecanoyl, n-C18:0) [periplasm] + Phosphate [cytosol] | several | - | k141_15_6 | -
PGP181abcpp: Phosphatidylglycerophosphate transport via ABC system (n-C18:1, periplasm) | ATP [cytosol] + H2O [cytosol] + Phosphatidylglycerophosphate (dioctadec-11-enoyl, n-C18:1) [cytosol] → ADP [cytosol] + H+ [cytosol] + Phosphatidylglycerophosphate (dioctadec-11-enoyl, n-C18:1) [periplasm] + Phosphate [cytosol] | several | - | k141_15_6 | -
PIt7ipp: Phosphate transport in via three Na+ symporter (periplasm) | 3 Sodium [periplasm] + Phosphate [periplasm] → 3 Sodium [cytosol] + Phosphate [cytosol] | several | - | k141_18_9 | -
PNTOt4pp: Pantothenate sodium symporter (periplasm) | Sodium [periplasm] + (R)-Pantothenate [periplasm] → Sodium [cytosol] + (R)-Pantothenate [cytosol] | several | - | k141_126_9 | -
PPALtpp: Propanal transport via channel (periplasm) | Propanal [cytosol] ⇌ Propanal [periplasm] | several | - | - | -
PPAt2pp: H+/Propionate symporter (periplasm) | H+ [periplasm] + Propionate (n-C3:0) [periplasm] → H+ [cytosol] + Propionate (n-C3:0) [cytosol] | several | - | k141_57_137 | -
PPAt4pp: Na+/Propionate symporter (periplasm) | Sodium [periplasm] + Propionate (n-C3:0) [periplasm] → Sodium [cytosol] + Propionate (n-C3:0) [cytosol] | several | - | k141_226_119 or k141_57_137 | -
PPPNt2rpp: 3-phenylpropionate transport via proton symport, reversible (periplasm) | H+ [periplasm] + Phenylpropanoate [periplasm] → H+ [cytosol] + Phenylpropanoate [cytosol] | several | - | k141_264_15 | -
PROGLYabcpp: L-Prolinylglycine (Pro-Gly) transport via ABC system (periplasm) | ATP [cytosol] + H2O [cytosol] + L-Prolinylglycine [periplasm] → ADP [cytosol] + H+ [cytosol] + Phosphate [cytosol] + L-Prolinylglycine [cytosol] | several | - | k141_92_26 and k141_92_28 and k141_92_29 and k141_92_30 and k141_92_31 | -
PROabcpp: L-proline transport via ABC system (periplasm) | ATP [cytosol] + H2O [cytosol] + L-Proline [periplasm] → ADP [cytosol] + H+ [cytosol] + Phosphate [cytosol] + L-Proline [cytosol] | several | - | k141_48_22 or (k141_47_13 and k141_47_14) or (k141_218_113 and k141_218_114 and k141_218_115) or (k141_48_22 and k141_48_23 and k141_48_24) or (k141_22_1 and k141_22_2 and k141_22_3 and k141_22_4) | -
PROt2rpp: L-proline reversible transport via proton symport (periplasm) | H+ [periplasm] + L-Proline [periplasm] → H+ [cytosol] + L-Proline [cytosol] | several | - | k141_222_14 or k141_57_90 | -
PROt4pp: Na+/Proline-L symporter (periplasm) | Sodium [periplasm] + L-Proline [periplasm] → Sodium [cytosol] + L-Proline [cytosol] | several | - | k141_226_119 | -
PSURItpp: Pseudouridine transport via permease | Pseudouridine [periplasm] → Pseudouridine [cytosol] | several | - | k141_81_26 | -
PTRCabcpp: Putrescine transport via ABC system (periplasm) | ATP [cytosol] + H2O [cytosol] + Putrescine [periplasm] → ADP [cytosol] + H+ [cytosol] + Phosphate [cytosol] + Putrescine [cytosol] | several | 3.6.3.31 | k141_4_30 or (k141_140_20 and k141_226_19) or (k141_4_29 and k141_4_30) or (k141_4_29 and k141_4_30 and k141_4_32) or (k141_140_19 and k141_140_20 and k141_140_21 and k141_140_22) or (k141_226_19 and k141_226_20 and k141_226_21 and k141_226_22) or (k141_4_29 and k141_4_30 and k141_4_31 and k141_4_32) | -
PTRCORNt7pp: Putrescine/ornithine antiporter (periplasm) | Ornithine [cytosol] + Putrescine [periplasm] ⇌ Ornithine [periplasm] + Putrescine [cytosol] | several | - | k141_246_43 | -
ARGORNt7pp: Arginine/ornithine antiporter (periplasm) | L-Arginine [periplasm] + Ornithine [cytosol] ⇌ L-Arginine [cytosol] + Ornithine [periplasm] | several | - | k141_125_7 | -
ARGAGMt7pp: Arginine/agmatine antiport (periplasm) | Agmatine [cytosol] + L-Arginine [periplasm] ⇌ Agmatine [periplasm] + L-Arginine [cytosol] | several | - | k141_57_85 | -
ARGt3pp: L-arginine transport out via proton antiport (cytoplasm to periplasm) | L-Arginine [cytosol] + H+ [periplasm] → L-Arginine [periplasm] + H+ [cytosol] | several | - | k141_124_1 | -
ARGabcpp: L-arginine transport via ABC system (periplasm) | L-Arginine [periplasm] + ATP [cytosol] + H2O [cytosol] → ADP [cytosol] + L-Arginine [cytosol] + H+ [cytosol] + Phosphate [cytosol] | several | 3.6.3.21 | (k141_118_220 and k141_22_1) or (k141_153_122 and k141_153_123 and k141_153_124) or (k141_140_12 and k141_140_13 and k141_140_14 and k141_140_15) or (k141_153_122 and k141_153_123 and k141_153_124 and k141_153_126) or (k141_22_1 and k141_22_2 and k141_22_3 and k141_22_4) or (k141_140_12 and k141_140_13 and k141_140_14 and k141_140_15 and k141_140_16) | -
ARGt2pp: L lysine transport in via proton symport  periplasm | L-Arginine [periplasm] + H+ [periplasm] → L-Arginine [cytosol] + H+ [cytosol] | several | - | k141_176_24 | -
ORNabcpp: Ornithine transport via ABC system (periplasm) | ATP [cytosol] + H2O [cytosol] + Ornithine [periplasm] → ADP [cytosol] + H+ [cytosol] + Ornithine [cytosol] + Phosphate [cytosol] | several | 3.6.3.21 | (k141_153_122 and k141_153_123 and k141_153_124) or (k141_140_14 and k141_140_16 and k141_153_122 and k141_153_123) or (k141_153_122 and k141_153_123 and k141_153_124 and k141_153_126) | -
PTRCt2pp: Putrescine transport in via proton symport | H+ [periplasm] + Putrescine [periplasm] → H+ [cytosol] + Putrescine [cytosol] | several | - | k141_198_76 or k141_224_47 or k141_246_43 | -
PYDAMtpp: Pyridoxamine import | Pyridoxamine [periplasm] → Pyridoxamine [cytosol] | several | - | - | -
PYDXNtpp: Pyridoxine import | Pyridoxine [periplasm] → Pyridoxine [cytosol] | several | - | - | -
PYDXtpp: Pyridoxal import | Pyridoxal [periplasm] → Pyridoxal [cytosol] | several | - | - | -
PYRt2rpp: Pyruvate reversible transport via proton symport (periplasm) | H+ [periplasm] + Pyruvate [periplasm] → H+ [cytosol] + Pyruvate [cytosol] | several | - | k141_57_137 | -
PYRt4pp: Pyruvate transport via sodium symport | Sodium [periplasm] + Pyruvate [periplasm] → Sodium [cytosol] + Pyruvate [cytosol] | several | - | k141_57_137 | -
P_XYLtpp: P methyltoluene passive diffusion | P-methyltoluene [periplasm] → P-methyltoluene [cytosol] | several | - | - | -
QUINtpp: Quinateproton symport transport | H+ [periplasm] + Quinate [periplasm] → H+ [cytosol] + Quinate [cytosol] | several | - | k141_189_21 | -
RIBabcpp: D-ribose transport via ABC system (periplasm) | ATP [cytosol] + H2O [cytosol] + D-Ribose [periplasm] → ADP [cytosol] + H+ [cytosol] + Phosphate [cytosol] + D-Ribose [cytosol] | several | 3.6.3.17 | k141_126_15 or (k141_104_2 and k141_104_3 and k141_104_4) or (k141_104_4 and k141_104_5 and k141_264_26) or (k141_192_21 and k141_192_22 and k141_192_24) or (k141_192_22 and k141_192_23 and k141_192_24) or (k141_57_112 and k141_57_113 and k141_57_114) or (k141_104_2 and k141_104_3 and k141_104_4 and k141_104_5) or (k141_192_21 and k141_192_22 and k141_192_23 and k141_192_24) | -
RMNtpp: L-rhamnose transport via proton symport (periplasm) | H+ [periplasm] + L-Rhamnose [periplasm] → H+ [cytosol] + L-Rhamnose [cytosol] | several | - | k141_76_8 | -
SALCHS4abcpp: Salmochelin S4 transport via ABC system periplasm | ATP [cytosol] + H2O [cytosol] + Salmochelin-S4 [cytosol] → ADP [cytosol] + H+ [cytosol] + Phosphate [cytosol] + Salmochelin-S4 [periplasm] | several | - | k141_15_6 or k141_243_13 | -
SKMt2pp: Shikimate transport in via proton symport (periplasm) | H+ [periplasm] + Shikimate [periplasm] → H+ [cytosol] + Shikimate [cytosol] | several | - | k141_13_11 or k141_189_21 or k141_87_2 | -
SO3abcpp: Sulfite transport via ABC system (periplasm) | ATP [cytosol] + H2O [cytosol] + Sulfite [periplasm] → ADP [cytosol] + H+ [cytosol] + Phosphate [cytosol] + Sulfite [cytosol] | several | - | k141_219_19 and k141_219_20 and k141_219_21 and k141_76_19 | -
SO4t4pp_1: Sulfate transport via sodium symport | Sodium [periplasm] + Sulfate [periplasm] → Sodium [cytosol] + Sulfate [cytosol] | several | - | k141_153_106 | -
SULFACabcpp: Sulfoacetate transport via ABC system (periplasm) | ATP [cytosol] + H2O [cytosol] + Sulfoacetate [periplasm] → ADP [cytosol] + H+ [cytosol] + Phosphate [cytosol] + Sulfoacetate [cytosol] | several | - | k141_15_28 or k141_204_21 or (k141_15_25 and k141_15_28) or (k141_204_21 and k141_204_22) or (k141_15_25 and k141_15_26 and k141_15_28) or (k141_204_20 and k141_204_21 and k141_204_22) | -
TARTt2_3pp: D-tartrate transport via proton symport (3 H) (periplasm) | 3 H+ [periplasm] + D-tartrate [periplasm] → 3 H+ [cytosol] + D-tartrate [cytosol] | several | - | k141_57_78 | -
TAURabcpp: Taurine transport via ABC system (periplasm) | ATP [cytosol] + H2O [cytosol] + Taurine [periplasm] → ADP [cytosol] + H+ [cytosol] + Phosphate [cytosol] + Taurine [cytosol] | several | 3.6.3.36 | k141_204_21 or (k141_204_21 and k141_204_22) or (k141_15_25 and k141_15_26 and k141_15_28) or (k141_204_20 and k141_204_21 and k141_204_22) | -
TCYNTtpp: Thiocyanate transport via diffusion  periplasm to periplasm | Thiocyanate [periplasm] ⇌ Thiocyanate [cytosol] | several | - | none (spontaneous) | -
THMDt2pp: Thymidine transport in via proton symport (periplasm) | H+ [periplasm] + Thymidine [periplasm] → H+ [cytosol] + Thymidine [cytosol] | several | - | k141_196_18 or k141_87_6 | -
THMabcpp: Thiamine transport via ABC system (periplasm) | ATP [cytosol] + H2O [cytosol] + Thiamin [periplasm] → ADP [cytosol] + H+ [cytosol] + Phosphate [cytosol] + Thiamin [cytosol] | several | - | k141_263_43 and k141_263_44 and k141_263_45 | -
THYMt4pp: Thymine transport out via proton antiport  periplasm | H+ [periplasm] + Thymine [periplasm] → H+ [cytosol] + Thymine [cytosol] | several | - | k141_210_4 | -
TNTtpp: Trinitrotoluene transport via diffusion  periplasm to cytosol  irreversible | 2 4 6 Trinitrotoluene [periplasm] → 2 4 6 Trinitrotoluene [cytosol] | several | - | - | -
TTRCYCt2pp: Tetracycline transport | H+ [periplasm] + Tetracycline [periplasm] → H+ [cytosol] + Tetracycline [cytosol] | several | - | - | -
URATEtpp: Uric acid transporter | H+ [periplasm] + Urate [periplasm] → H+ [cytosol] + Urate [cytosol] | several | - | k141_124_38 | -
URAt2pp: Uracil transport in via proton symport (periplasm) | H+ [periplasm] + Uracil [periplasm] → H+ [cytosol] + Uracil [cytosol] | several | - | k141_120_40 or k141_226_129 or k141_95_51 | -
UREAtpp: Urea transport via facilitate diffusion (periplasm) | Urea [periplasm] ⇌ Urea [cytosol] | several | - | k141_76_29 | -
URIt2pp: Uridine transport in via proton symport (periplasm) | H+ [periplasm] + Uridine [periplasm] → H+ [cytosol] + Uridine [cytosol] | several | - | k141_196_18 or k141_87_6 | -
XANt2pp: Xanthine transport in via proton symport (periplasm) | H+ [periplasm] + Xanthine [periplasm] → H+ [cytosol] + Xanthine [cytosol] | several | - | k141_120_40 or k141_124_38 or k141_95_51 | -
XTSNt2rpp: Xanthosine transport via proton symport (periplasm) | H+ [periplasm] + Xanthosine [periplasm] → H+ [cytosol] + Xanthosine [cytosol] | several | - | k141_219_3 | -
XYLUt2pp: L-xylulose transport in via proton symport (periplasm) | H+ [periplasm] + L-Xylulose [periplasm] → H+ [cytosol] + L-Xylulose [cytosol] | several | - | k141_199_26 and k141_199_27 and k141_199_28 | -
XYLabcpp: D-xylose transport via ABC system (periplasm) | ATP [cytosol] + H2O [cytosol] + D-Xylose [periplasm] → ADP [cytosol] + H+ [cytosol] + Phosphate [cytosol] + D-Xylose [cytosol] | several | - | k141_104_3 and k141_199_37 and k141_92_2 | -
XYLt2pp: D-xylose transport in via proton symport (periplasm) | H+ [periplasm] + D-Xylose [periplasm] → H+ [cytosol] + D-Xylose [cytosol] | several | - | k141_200_2 or k141_262_32 or k141_87_30 | -
4HBZt3pp: 4-hydroxybenzoate transport out via antiporter | 4-Hydroxybenzoate [cytosol] + H+ [periplasm] → 4-Hydroxybenzoate [periplasm] + H+ [cytosol] | several | - | k141_126_33 and k141_126_34 | -
UHBZ1t_pp: UHBZ1t LPAREN pp RPAREN | 4-Hydroxybenzoate [periplasm] + H+ [periplasm] → 4-Hydroxybenzoate [cytosol] + H+ [cytosol] | several | - | k141_176_6 | -
AI2abcpp: Autoinducer-2 ABC transporter | ATP [cytosol] + H2O [cytosol] + (2R,4S)-2-methyl-2,3,3,4-tetrahydroxytetrahydrofuran [periplasm] → ADP [cytosol] + H+ [cytosol] + (2R,4S)-2-methyl-2,3,3,4-tetrahydroxytetrahydrofuran [cytosol] + Phosphate [cytosol] | several | - | k141_108_4 and k141_108_5 and k141_108_6 and k141_108_7 | -
AI2tpp: Quorum signal AI-2 exporter | (2R,4S)-2-methyl-2,3,3,4-tetrahydroxytetrahydrofuran [cytosol] → (2R,4S)-2-methyl-2,3,3,4-tetrahydroxytetrahydrofuran [periplasm] | several | - | k141_125_11 | -
ALAabcpp: L-alanine transport via ABC system (periplasm) | L-Alanine [periplasm] + ATP [cytosol] + H2O [cytosol] → ADP [cytosol] + L-Alanine [cytosol] + H+ [cytosol] + Phosphate [cytosol] | several | - | (k141_218_113 and k141_218_114 and k141_218_115) or (k141_218_113 and k141_218_114 and k141_218_115 and k141_218_116 and k141_218_117) or (k141_218_113 and k141_218_114 and k141_218_115 and k141_218_116 and k141_218_119) | -
ALAtpp: L-alanine export via facilited diffusion | L-Alanine [cytosol] → L-Alanine [periplasm] | several | - | k141_48_13 | -
ALAt2pp: L-alanine transport in via proton symport (periplasm) | L-Alanine [periplasm] + H+ [periplasm] → L-Alanine [cytosol] + H+ [cytosol] | several | - | k141_115_31 or k141_19_12 or k141_57_70 | -
ALAt4pp: L-alanine transport in via sodium symport (periplasm) | L-Alanine [periplasm] + Sodium [periplasm] → L-Alanine [cytosol] + Sodium [cytosol] | several | - | k141_174_3 | -
ARBabcpp: L-arabinose transport via ABC system (periplasm) | L-Arabinose [periplasm] + ATP [cytosol] + H2O [cytosol] → ADP [cytosol] + L-Arabinose [cytosol] + H+ [cytosol] + Phosphate [cytosol] | several | 3.6.3.17 | k141_118_204 and k141_118_205 and k141_118_206 | -
ARBt3ipp: L-arabinose transport via proton antiport (periplasm) | L-Arabinose [cytosol] + H+ [periplasm] → L-Arabinose [periplasm] + H+ [cytosol] | several | - | k141_108_19 | -
ARBt2rpp: L-arabinose transport via proton symport (periplasm) | L-Arabinose [periplasm] + H+ [periplasm] → L-Arabinose [cytosol] + H+ [cytosol] | several | - | k141_262_32 | -
CADVtpp: Lysine/Cadaverine antiporter (periplasm) | 1,5-Diaminopentane [cytosol] + H+ [periplasm] + L-Lysine [periplasm] → 1,5-Diaminopentane [periplasm] + H+ [cytosol] + L-Lysine [cytosol] | several | - | k141_57_68 | -
LYSt3pp: L-lysine transport out via proton antiport (cytoplasm to periplasm) | H+ [periplasm] + L-Lysine [cytosol] → H+ [cytosol] + L-Lysine [periplasm] | several | - | k141_124_1 or k141_140_1 | -
LYSabcpp: L-lysine transport via ABC system (periplasm) | ATP [cytosol] + H2O [cytosol] + L-Lysine [periplasm] → ADP [cytosol] + H+ [cytosol] + L-Lysine [cytosol] + Phosphate [cytosol] | several | 3.6.3.21 | (k141_118_220 and k141_22_1) or (k141_153_122 and k141_153_123 and k141_153_124) or (k141_140_14 and k141_140_16 and k141_153_122 and k141_153_123) or (k141_140_15 and k141_153_124 and k141_153_126 and k141_22_1) or (k141_153_122 and k141_153_123 and k141_153_124 and k141_153_126) | -
LYSt2pp: L-lysine transport in via proton symport (periplasm) | H+ [periplasm] + L-Lysine [periplasm] → H+ [cytosol] + L-Lysine [cytosol] | several | - | k141_176_24 | -
CD2t4pp: Cadmium (Cd+2) transport out via proton antiport (periplasm) | Cadmium [cytosol] + H+ [periplasm] + Potassium [periplasm] → Cadmium [periplasm] + H+ [cytosol] + Potassium [cytosol] | several | - | k141_140_129 or k141_206_7 or (k141_206_7 and k141_76_16) | -
NH4t4pp: Ammonium transport out via K+ antiport (periplasm) | Potassium [cytosol] + Ammonium [periplasm] → Potassium [periplasm] + Ammonium [cytosol] | several | - | k141_243_10 | -
COBALTt4pp: Cobalt transport out via proton antiporter (periplasm) | Co2+ [cytosol] + H+ [periplasm] + Potassium [periplasm] → Co2+ [periplasm] + H+ [cytosol] + Potassium [cytosol] | several | - | k141_140_129 or k141_206_7 or (k141_206_7 and k141_76_16) | -
FE2t4pp: Iron(II) transport out via antiport (periplasm) | Fe2+ [cytosol] + H+ [periplasm] + Potassium [periplasm] → Fe2+ [periplasm] + H+ [cytosol] + Potassium [cytosol] | several | - | k141_206_7 or (k141_206_7 and k141_76_16) | -
FE2Gabcpp: Iron (II) transport via ABC system (GTP) (periplasm) | Fe2+ [periplasm] + GTP [cytosol] + H2O [cytosol] → Fe2+ [cytosol] + GDP [cytosol] + H+ [cytosol] + Phosphate [cytosol] | several | - | k141_218_68 | -
HKtpp: H+/K+ gastric/non-gastric P-ATPase and ABC ATPase (periplasm) | ATP [cytosol] + H2O [cytosol] + Potassium [periplasm] → ADP [cytosol] + H+ [periplasm] + Potassium [cytosol] + Phosphate [cytosol] | several | 3.6.3.10, 3.6.3.12 | k141_246_48 and k141_246_49 and k141_246_50 | -
NI2t4pp: Nickel transport out via antiport (periplasm) | H+ [periplasm] + Potassium [periplasm] + Nickel [cytosol] → H+ [cytosol] + Potassium [cytosol] + Nickel [periplasm] | several | - | k141_140_129 or k141_206_7 or (k141_206_7 and k141_76_16) | -
ZN2t4pp: Zinc transport out via antiport (periplasm) | H+ [periplasm] + Potassium [periplasm] + Zinc [cytosol] → H+ [cytosol] + Potassium [cytosol] + Zinc [periplasm] | several | - | k141_140_129 or k141_206_7 or (k141_206_7 and k141_76_16) | -
CRNDabcpp: D-carnitine transport via ABC system (periplasm) | ATP [cytosol] + D-Carnitine [periplasm] + H2O [cytosol] → ADP [cytosol] + D-Carnitine [cytosol] + H+ [cytosol] + Phosphate [cytosol] | several | - | k141_48_22 and k141_48_23 and k141_48_24 | -
CRNt8pp: L-carnitine/D-carnitine antiporter (periplasm) | D-Carnitine [cytosol] + L-Carnitine [periplasm] → D-Carnitine [periplasm] + L-Carnitine [cytosol] | several | - | k141_263_71 | -
CRNDt2rpp: D-carnitine outward transport (H+ antiport) | D-Carnitine [periplasm] + H+ [periplasm] → D-Carnitine [cytosol] + H+ [cytosol] | several | - | k141_57_90 | -
CRO4abcpp: Chromate transport via ABC system (periplasm) | ATP [cytosol] + Chromate [periplasm] + H2O [cytosol] → ADP [cytosol] + Chromate [cytosol] + H+ [cytosol] + Phosphate [cytosol] | several | - | k141_219_19 and k141_219_20 and k141_219_21 and k141_76_19 | -
CRO4t3pp: Chromate transport out via proton antiport (cytoplasm to periplasm) | Chromate [cytosol] + H+ [periplasm] → Chromate [periplasm] + H+ [cytosol] | several | - | - | -
CYSabc2pp: L-cysteine export via ABC system (cytoplasm to periplasm) | ATP [cytosol] + L-Cysteine [cytosol] + H2O [cytosol] → ADP [cytosol] + L-Cysteine [periplasm] + H+ [cytosol] + Phosphate [cytosol] | several | 3.6.3.21 | k141_223_11 and k141_223_12 | -
CYSabcpp: L-cysteine uptake via ABC system (periplasm) | ATP [cytosol] + L-Cysteine [periplasm] + H2O [cytosol] → ADP [cytosol] + L-Cysteine [cytosol] + H+ [cytosol] + Phosphate [cytosol] | several | 3.6.3.21 | k141_118_219 and k141_118_220 and k141_118_222 | -
CYStpp: L-cysteine export via facilitated transport | L-Cysteine [cytosol] → L-Cysteine [periplasm] | several | - | k141_108_30 or k141_264_59 | -
DARBabcpp: D-arabinose transport via ABC system (periplasm) | D Arabinose [periplasm] + ATP [cytosol] + H2O [cytosol] → ADP [cytosol] + D Arabinose [cytosol] + H+ [cytosol] + Phosphate [cytosol] | several | - | k141_118_204 and k141_118_205 and k141_118_206 | -
DARBt3ipp: D-arabinose transport via proton antiport (periplasm) | D Arabinose [cytosol] + H+ [periplasm] → D Arabinose [periplasm] + H+ [cytosol] | several | - | k141_108_19 | -
DARBt2rpp: D-arabinose transport via proton symport (periplasm) | D Arabinose [periplasm] + H+ [periplasm] → D Arabinose [cytosol] + H+ [cytosol] | several | - | k141_262_32 | -
FORt2pp: Formate transport via proton symport (uptake only, periplasm) | Formate [periplasm] + H+ [periplasm] → Formate [cytosol] + H+ [cytosol] | several | - | k141_120_35 or k141_135_13 or k141_62_5 | -
FORtppi: Formate transport via diffusion (cytoplasm to periplasm) | Formate [cytosol] → Formate [periplasm] | several | - | k141_120_35 or k141_62_5 | -
OXFOt4pp: Oxalate:Formate antiporter (periplasm) | Formate [cytosol] + Oxalate [periplasm] ⇌ Formate [periplasm] + Oxalate [cytosol] | several | - | k141_92_24 | -
GLYt2pp: Glycine transport in via proton symport (periplasm) | Glycine [periplasm] + H+ [periplasm] → Glycine [cytosol] + H+ [cytosol] | several | - | k141_115_31 or k141_118_108 or k141_19_12 | -
GLYtpp: Glycine transport via facillitated diffusion | Glycine [cytosol] ⇌ Glycine [periplasm] | several | - | k141_76_29 | -
GLYt4pp: Glycine transport in via sodium symport (periplasm) | Glycine [periplasm] + Sodium [periplasm] → Glycine [cytosol] + Sodium [cytosol] | several | - | k141_174_3 | -
GSNt2pp: Guanosine transport in via proton symport (periplasm) | Guanosine [periplasm] + H+ [periplasm] → Guanosine [cytosol] + H+ [cytosol] | several | - | k141_87_6 | -
GSNt3pp: Guanosine transport out via proton antiport (periplasm) | Guanosine [cytosol] + H+ [periplasm] → Guanosine [periplasm] + H+ [cytosol] | several | - | k141_200_15 | -
GTHRDabc2pp: Glutathione export via ABC system (cytoplasm to periplasm) | ATP [cytosol] + Reduced glutathione [cytosol] + H2O [cytosol] → ADP [cytosol] + Reduced glutathione [periplasm] + H+ [cytosol] + Phosphate [cytosol] | several | - | k141_243_12 or (k141_223_11 and k141_223_12) | -
GTHRDabcpp: Reduced glutathione via ABC system (periplasm) | ATP [cytosol] + Reduced glutathione [periplasm] + H2O [cytosol] → ADP [cytosol] + Reduced glutathione [cytosol] + H+ [cytosol] + Phosphate [cytosol] | several | - | k141_140_46 and k141_140_47 and k141_140_48 and k141_140_49 | -
ILEabcpp: L-isoleucine transport via ABC system (periplasm) | ATP [cytosol] + H2O [cytosol] + L-Isoleucine [periplasm] → ADP [cytosol] + H+ [cytosol] + L-Isoleucine [cytosol] + Phosphate [cytosol] | several | - | (k141_218_113 and k141_218_114 and k141_218_115 and k141_218_119) or (k141_22_1 and k141_22_2 and k141_22_3 and k141_22_4) or (k141_218_113 and k141_218_114 and k141_218_115 and k141_218_116 and k141_218_117) or (k141_218_113 and k141_218_114 and k141_218_115 and k141_218_116 and k141_218_119) | -
ILEt3pp: L-isoleucine transport out via proton antiport (periplasm) | H+ [periplasm] + L-Isoleucine [cytosol] → H+ [cytosol] + L-Isoleucine [periplasm] | several | - | k141_57_60 | -
ILEt2rpp: L-isoleucine reversible transport via proton symport (periplasm) | H+ [periplasm] + L-Isoleucine [periplasm] → H+ [cytosol] + L-Isoleucine [cytosol] | several | - | k141_222_15 | -
INSt2pp: Inosine transport in via proton symport (periplasm) | H+ [periplasm] + Inosine [periplasm] → H+ [cytosol] + Inosine [cytosol] | several | - | k141_196_18 or k141_219_3 or k141_87_6 | -
INSt3pp: Inosine transport out via proton antiport (perisplasm) | H+ [periplasm] + Inosine [cytosol] → H+ [cytosol] + Inosine [periplasm] | several | - | k141_200_15 | -
LCTSt3ipp: Lactose transport via proton aniport (periplasm) | H+ [periplasm] + Lactose [cytosol] → H+ [cytosol] + Lactose [periplasm] | several | - | k141_108_19 or k141_81_20 | -
LCTStpp: Lactose transport via proton symport (periplasm) | H+ [periplasm] + Lactose [periplasm] → H+ [cytosol] + Lactose [cytosol] | several | - | k141_204_2 | -
LEUabcpp: L-leucine transport via ABC system (periplasm) | ATP [cytosol] + H2O [cytosol] + L-Leucine [periplasm] → ADP [cytosol] + H+ [cytosol] + L-Leucine [cytosol] + Phosphate [cytosol] | several | - | (k141_218_113 and k141_218_114 and k141_218_115) or (k141_218_113 and k141_218_114 and k141_218_115 and k141_218_116) or (k141_218_113 and k141_218_114 and k141_218_115 and k141_218_119) or (k141_22_1 and k141_22_2 and k141_22_3 and k141_22_4) or (k141_218_113 and k141_218_114 and k141_218_115 and k141_218_116 and k141_218_117) or (k141_218_113 and k141_218_114 and k141_218_115 and k141_218_116 and k141_218_119) | -
LEUt3pp: L-leucine transport out via proton antiport (periplasm) | H+ [periplasm] + L-Leucine [cytosol] → H+ [cytosol] + L-Leucine [periplasm] | several | - | k141_118_105 or k141_57_60 | -
LEUt2rpp: L-leucine reversible transport via proton symport (periplasm) | H+ [periplasm] + L-Leucine [periplasm] → H+ [cytosol] + L-Leucine [cytosol] | several | - | k141_222_15 | -
MELIBt2pp: Melibiose transport in via symport (periplasm) | H+ [periplasm] + Melibiose [periplasm] → H+ [cytosol] + Melibiose [cytosol] | several | - | k141_200_2 or k141_204_2 or k141_233_82 | -
MELIBt3ipp: Melibiose transport in via antiport (periplasm) | H+ [periplasm] + Melibiose [cytosol] → H+ [cytosol] + Melibiose [periplasm] | several | - | k141_108_19 | -
METabcpp: L-methionine transport via ABC system (periplasm) | ATP [cytosol] + H2O [cytosol] + L-Methionine [periplasm] → ADP [cytosol] + H+ [cytosol] + L-Methionine [cytosol] + Phosphate [cytosol] | several | - | (k141_159_14 and k141_159_15) or (k141_159_13 and k141_159_14 and k141_159_15) or (k141_22_1 and k141_22_2 and k141_22_3 and k141_22_4) | -
METt3pp: L-methionine tranport out via proton antiport (periplasm) | H+ [periplasm] + L-Methionine [cytosol] → H+ [cytosol] + L-Methionine [periplasm] | several | - | k141_118_105 or k141_57_60 | -
MN2tipp: Manganese transport in via permease (no H+) | Manganese [cytosol] → Manganese [periplasm] | several | - | k141_118_129 | -
MNt2pp: Manganese (Mn+2) transport in via proton symport (periplasm) | H+ [periplasm] + Manganese [periplasm] → H+ [cytosol] + Manganese [cytosol] | several | - | k141_196_16 or (k141_249_3 and k141_249_4 and k141_249_5) | -
PHEME2abcpp: Protoheme transport via ABC system  periplasm to cytosol | ATP [cytosol] + H2O [cytosol] + Protoheme [periplasm] → ADP [cytosol] + H+ [cytosol] + Protoheme [cytosol] + Phosphate [cytosol] | several | - | k141_123_10 and k141_123_11 and k141_123_6 and k141_208_8 | -
PHEMEabcpp: Protoheme transport via ABC system (periplasm) | ATP [cytosol] + H2O [cytosol] + Protoheme [cytosol] → ADP [cytosol] + H+ [cytosol] + Protoheme [periplasm] + Phosphate [cytosol] | several | 3.6.3.41 | (k141_153_10 and k141_153_11 and k141_153_9) or (k141_153_10 and k141_153_11 and k141_153_7 and k141_153_8 and k141_153_9) | -
PHEt2rpp: L-phenylalanine reversible transport via proton symport (periplasm) | H+ [periplasm] + L-Phenylalanine [periplasm] → H+ [cytosol] + L-Phenylalanine [cytosol] | several | - | k141_129_2 or k141_206_6 or k141_218_132 or k141_263_2 | -
PHEtipp: L-phenylalanine transport out (periplasm) | L-Phenylalanine [cytosol] → L-Phenylalanine [periplasm] | several | - | k141_129_2 | -
SERt2rpp: L-serine reversible transport via proton symport (periplasm) | H+ [periplasm] + L-Serine [periplasm] → H+ [cytosol] + L-Serine [cytosol] | several | - | k141_262_80 or k141_80_21 | -
SERtpp: L-serine export via facilitated transport | L-Serine [cytosol] → L-Serine [periplasm] | several | - | k141_108_30 | -
SERt4pp: L-serine via sodium symport (periplasm) | Sodium [periplasm] + L-Serine [periplasm] → Sodium [cytosol] + L-Serine [cytosol] | several | - | k141_197_9 | -
SPMDabcpp: Spermidine transport via ABC system (periplasm) | ATP [cytosol] + H2O [cytosol] + Spermidine [periplasm] → ADP [cytosol] + H+ [cytosol] + Phosphate [cytosol] + Spermidine [cytosol] | several | 3.6.3.31 | (k141_140_20 and k141_226_19) or (k141_4_29 and k141_4_30) or (k141_4_29 and k141_4_30 and k141_4_32) or (k141_226_19 and k141_226_20 and k141_226_21 and k141_226_22) or (k141_4_29 and k141_4_30 and k141_4_31 and k141_4_32) | -
SPMDt3pp: Spermidine transport out via proton antiport (periplasm) | H+ [periplasm] + Spermidine [cytosol] → H+ [cytosol] + Spermidine [periplasm] | several | - | k141_125_12 and k141_125_13 | -
THRabcpp: L-threonine transport via ABC system (periplasm) | ATP [cytosol] + H2O [cytosol] + L-Threonine [periplasm] → ADP [cytosol] + H+ [cytosol] + Phosphate [cytosol] + L-Threonine [cytosol] | several | - | (k141_218_113 and k141_218_114 and k141_218_115 and k141_218_116 and k141_218_117) or (k141_218_113 and k141_218_114 and k141_218_115 and k141_218_116 and k141_218_119) | -
THRt2pp: L-threonine efflux transport via proton antiport (periplasm) | H+ [periplasm] + L-Threonine [cytosol] → H+ [cytosol] + L-Threonine [periplasm] | several | - | k141_115_55 or k141_140_68 | -
THRt2rpp: L-threonine reversible transport via proton symport (periplasm) | H+ [periplasm] + L-Threonine [periplasm] → H+ [cytosol] + L-Threonine [cytosol] | several | - | k141_80_21 | -
THRt4pp: L-threonine  via sodium symport (periplasm) | Sodium [periplasm] + L-Threonine [periplasm] → Sodium [cytosol] + L-Threonine [cytosol] | several | - | k141_197_9 | -
TRPt2rpp: L-tryptophan reversible transport via proton symport (periplasm) | H+ [periplasm] + L-Tryptophan [periplasm] → H+ [cytosol] + L-Tryptophan [cytosol] | several | - | k141_129_2 or k141_20_38 or k141_218_132 or k141_263_2 or k141_88_60 | -
TRPtipp: L-tryptophan transport out (periplasm) | L-Tryptophan [cytosol] → L-Tryptophan [periplasm] | several | - | k141_129_2 | -
TYRt2rpp: L-tyrosine reversible transport via proton symport (periplasm) | H+ [periplasm] + L-Tyrosine [periplasm] → H+ [cytosol] + L-Tyrosine [cytosol] | several | - | k141_118_212 or k141_129_2 or k141_206_6 or k141_218_132 or k141_263_2 | -
TYRtipp: L-tyrosine transport out (periplasm) | L-Tyrosine [cytosol] → L-Tyrosine [periplasm] | several | - | k141_129_2 | -
VALabcpp: L-valine transport via ABC system (periplasm) | ATP [cytosol] + H2O [cytosol] + L-Valine [periplasm] → ADP [cytosol] + H+ [cytosol] + Phosphate [cytosol] + L-Valine [cytosol] | several | - | (k141_218_113 and k141_218_114 and k141_218_115 and k141_218_119) or (k141_22_1 and k141_22_2 and k141_22_3 and k141_22_4) or (k141_218_113 and k141_218_114 and k141_218_115 and k141_218_116 and k141_218_117) or (k141_218_113 and k141_218_114 and k141_218_115 and k141_218_116 and k141_218_119) | -
VALt3pp: L-valine transport out via proton antiport (periplasm) | H+ [periplasm] + L-Valine [cytosol] → H+ [cytosol] + L-Valine [periplasm] | several | - | k141_57_60 or (k141_48_26 and k141_48_27) | -
VALt2rpp: L-valine reversible transport via proton symport (periplasm) | H+ [periplasm] + L-Valine [periplasm] → H+ [cytosol] + L-Valine [cytosol] | several | - | k141_222_15 or (k141_48_26 and k141_48_27) | -